Pyruvate metabolism in Peptoniphilus lacrimalis
Subsystem of 33031.0 (lanl/friendlyNets), a genome-scale metabolic model of Peptoniphilus lacrimalis. It holds 3 reactions and 3 genes.
The model file names no subsystems; reactions are grouped by the subsystem or pathway that their identifiers have in BiGG, VMH, KEGG or MetaCyc, so a group may be only a fragment of its pathway.

- Oxaloacetate + H+ → CO2 + Pyruvate in the cytosol. oxaloacetate carboxy-lyase (pyruvate-forming) (EC 1.1.1.38, 1.1.1.40, 4.1.1.112), encoded by SUB57155.1.
- H2O + ATP + Pyruvate → Phosphate + AMP + Phosphoenolpyruvate + 3 H+ in the cytosol. ATP:pyruvate,water phosphotransferase (EC 2.7.9.2), encoded by SUB57474.1.
- (R)-S-Lactoylglutathione + H2O → D-Lactate + GSH + H+ in the cytosol. (R)-S-Lactoylglutathione hydrolase (EC 3.1.2.6), encoded by SUB57074.1.

Genes: SUB57474.1, SUB57155.1, SUB57074.1